B_wexlerae (DriesClose/Validation-PaRMMoSaHN): autoinducer AI-2 biosynthesis II (Vibrio)
Organism: an organism or community that the file does not name
6 reactions and 2 genes.

1. S-Adenosyl-L-homocysteine homocysteinylribohydrolase (rxn00143_c0), EC 3.2.2.9
   H2O + S-Adenosyl-homocysteine <-> Adenine + S-Ribosylhomocysteine  (cytosol)
   Genes: KMAKEL_06485

2. Methylthioadenosine methylthioribohydrolase (rxn01021_c0), EC 3.2.2.9, 3.2.2.16
   H2O + 5-Methylthioadenosine <-> Adenine + 5-Methylthio-D-ribose  (cytosol)
   Genes: KMAKEL_06485

3. 5'-deoxyadenosine nuclosidase (rxn08013_c0), EC 3.2.2.9
   H2O + 5'-Deoxyadenosine <-> Adenine + 5'-deoxyribose  (cytosol)
   Genes: KMAKEL_06485

4. 5'-deoxyadenosine nuclosidase (rxn13649_c0), EC 3.2.2.9
   H2O + 5'-Deoxyadenosine <-> Adenine + 5-Deoxy-D-ribose  (cytosol)
   Genes: KMAKEL_06485

5. S-(5-deoxy-D-ribos-5-yl)-L-homocysteine homocysteine-lyase (rxn00955_c0), EC 4.4.1.21, 3.13.1.2
   H2O + S-Ribosylhomocysteine <-> D-Ribose + Homocysteine  (cytosol)
   Genes: KMAKEL_00785

6. S-ribosylhomocysteine lyase (rxn05958_c0), EC 4.4.1.21, 3.13.1.2
   S-Ribosylhomocysteine <-> Homocysteine + 4-5-dihydroxy-2-3-pentanedione  (cytosol)
   Genes: KMAKEL_00785